Arginine and proline metabolism in Streptococcus agalactiae GB00247
Subsystem of AGORA2 Streptococcus agalactiae GB00247, a genome-scale metabolic model of Streptococcus agalactiae GB00247, version 2.01. It holds 19 reactions and 25 genes.

- 1-Pyrroline-4-hydroxy-2-carboxylate + H2O + H+ ⇌ 2,5-Dioxopentanoate + Ammonium in the cytosol. 1-Pyrroline-4-hydroxy-2-carboxylate aminohydrolase (decyclizing) (EC 3.5.4.22), encoded by SAG0321_RS112115. MetaNetX MNXR93752.
- 5-Deoxyadenosine + H2O → 5-deoxyribose + Adenine in the cytosol. 5-deoxyadenosine nuclosidase, no gene assigned.
- S-Adenosyl-L-methionine + H+ → S-Adenosylmethioninamine + CO2 in the cytosol. Adenosylmethionine Decarboxylase (EC 4.1.1.50), no gene assigned. Rhea 15984; KEGG R00178; MetaNetX MNXR95455.
- 4-Aminobutanoate + L-arginine ⇌ 4-Guanidinobutanoate + Ornithine in the cytosol. L-Arginine:glycine amidinotransferase, encoded by fsa or SAG0321_RS116825 or SAG0321_RS114345.
- 2-Oxoglutarate + Ornithine → L-Glutamate 5-semialdehyde + L-glutamate in the cytosol. ornithine transaminase (EC 2.6.1.13), no gene assigned. MetaNetX MNXR32050.
- L-Glutamate 5-phosphate + H+ + NADPH ⇌ L-Glutamate 5-semialdehyde + NADP+ + phosphate in the cytosol. Glutamate-5-semialdehyde dehydrogenase, reversible (EC 1.2.1.41), encoded by 1154912.3.685.peg. MetaNetX MNXR2454.
- ATP + L-glutamate → ADP + L-Glutamate 5-phosphate in the cytosol. glutamate 5-kinase (EC 2.7.2.11), encoded by 1154912.3.686.peg. MetaNetX MNXR32778.
- L-arginine + H2O → L-citrulline + Ammonium in the cytosol. Arginine deiminase (EC 3.5.3.6), encoded by (WP_000194841.1 or SAG0321_RS117865) or (WP_000194841.1 or SAG0321_RS117865). MetaNetX MNXR81722.
- ATP + CO2 + Ammonium ⇌ ADP + Carbamoyl phosphate + 2 H+ in the cytosol. Carbamate kinase (EC 2.7.2.2), encoded by SAG0321_RS118050 or WP_000237848.1 or arcC or SAG0321_RS117845. MetaNetX MNXR81878.
- N(2)-acetyl-L-ornithine + Carbamoyl phosphate → N-Acetyl-L-citrulline + phosphate in the cytosol. N-acetylornithine carbamoyltransferase (EC 2.1.3.9), encoded by WP_001203828.1 or SAG0321_RS116570 or WP_000141871.1. MetaNetX MNXR8742.
- creatinine + H2O + H+ ⇌ N-Methylhydantoin + Ammonium in the cytosol. Creatinine iminohydrolase, encoded by SAG0321_RS112125.
- 2-Oxoglutarate + erythro-4-hydroxy-L-glutamate(1-) → 4-hydroxy-2-oxoglutarate(2-) + L-glutamate in the cytosol. L-Erythro-4-Hydroxyglutamate:2-Oxoglutarate Aminotransferase (EC 2.6.1.1), encoded by QOR44_RS02875 or SAG0321_RS119605. MetaNetX MNXR33771.
- 4-hydroxy-2-oxoglutarate(2-) ⇌ glyoxylate + Pyruvate in the cytosol. 2-dehydro-3-deoxy-phosphogluconate aldolase (EC 4.1.2.14), encoded by ((SAG0321_RS110895 or SAG0321_RS111890) and (SAG0321_RS111890 or SAG0321_RS110895)) or (SAG0321_RS111890 or SAG0321_RS110895). MetaNetX MNXR1487.
- gamma-glutamyl-gamma-butyraldehyde + H2O + NADP+ ⇌ gamma-glutamyl-gamma aminobutyric acid + 2 H+ + NADPH in the cytosol. gamma-glutamyl-gamma aminobutyric acid dehydrogenase (EC 1.2.1.-), encoded by WP_000542452.1 or SAG0321_RS113525. MetaNetX MNXR2598.
- gamma-glutamyl-gamma-butyraldehyde + H2O + NAD+ ⇌ gamma-glutamyl-gamma aminobutyric acid + 2 H+ + NADH in the cytosol. Gamma-glutamyl-gamma aminobutyric acid dehydrogenase, NAD (EC 1.2.1.-), encoded by SAG0321_RS113525 or WP_000542452.1. MetaNetX MNXR85589.
- 5-Methylthioadenosine + H2O → 5-Methylthio-D-ribose + Adenine in the cytosol. methylthioadenosine nucleosidase (EC 3.2.2.16), encoded by SAG0321_RS115625 and SAG0321_RS115625. MetaNetX MNXR3638.
- NADP+ + L-proline ⇌ 1-Pyrroline-5-carboxylate + 2 H+ + NADPH in the cytosol. L-ProlineNADP+ 5-oxidoreductase (EC 1.5.1.2), encoded by SAG0321_RS117170 or proC. MetaNetX MNXR7299.
- NAD+ + L-proline → 1-Pyrroline-5-carboxylate + 2 H+ + NADH in the cytosol. L-ProlineNAD+ 5-Oxidoreductase (EC 1.5.1.2, 1.5.99.8), encoded by proC or SAG0321_RS117170. Rhea 14108; KEGG R01248; MetaNetX MNXR102303.
- 2 H2O + 2 H+ + N2-Succinyl-L-arginine → CO2 + 2 Ammonium + N2-Succinyl-L-ornithine in the cytosol. Succinylarginine dihydrolase (EC 2.6.1.69), encoded by WP_000194841.1 or SAG0321_RS117865. MetaNetX MNXR84149.